AUG15_reduced_model_CF_ZeLa_P4_Bio144 (LewisLabUCSD/iCHO3K): TRANSPORT, NUCLEAR
Organism: an organism or community that the file does not name
21 reactions.

1. ATP diffusion in nucleus (ATPtn)
   atp c10h12n5o13p3 [cytosol] ⇌ atp c10h12n5o13p3 [nucleus]

2. CMP-Sia nuclear export (CMPACNAtn)
   cmp-n-acetylneuraminate [nucleus] → cmp-n-acetylneuraminate [cytosol]

3. CTP diffusion in nucleus (CTPtn)
   ctp c9h12n3o14p3 [cytosol] ⇌ ctp c9h12n3o14p3 [nucleus]

4. dATP diffusion in nucleus (DATPtn)
   datp c10h12n5o12p3 [cytosol] ⇌ datp c10h12n5o12p3 [nucleus]

5. dCTP diffusion in nucleus (DCTPtn)
   dctp c9h12n3o13p3 [cytosol] ⇌ dctp c9h12n3o13p3 [nucleus]

6. dGTP diffusion in nucleus (DGTPtn)
   dgtp c10h12n5o13p3 [cytosol] ⇌ dgtp c10h12n5o13p3 [nucleus]

7. dTDP nuclear transport (DTDPtn)
   dtdp c10h13n2o11p2 [cytosol] ⇌ dtdp c10h13n2o11p2 [nucleus]

8. H2O transport, nuclear (H2Otn)
   h2o [nucleus] ⇌ h2o [cytosol]

9. inositol 1,3,4,5,6-pentakisphosphate nuclear transport (diffusion) (MI13456Ptn)
   myo-inositol 1,3,4,5,6-pentakisphosphate(10-) [cytosol] ⇌ myo-inositol 1,3,4,5,6-pentakisphosphate(10-) [nucleus]

10. inositol hexakisphosphate nuclear transport (diffusion) (MINOHPtn)
   Phytic acid [cytosol] ⇌ Phytic acid [nucleus]

11. NAD transport, nuclear through pores (NADtn)
   NAD+ [nucleus] ⇌ NAD+ [cytosol]

12. NMN transport, nuclear through pore (NMNtn)
   nmn c11h14n2o8p [cytosol] ⇌ nmn c11h14n2o8p [nucleus]

13. phosphate transport, nuclear (PItn)
   phosphate [nucleus] ⇌ phosphate [cytosol]

14. SameRxns099
   sulfate [nucleus] ⇌ sulfate [cytosol]

15. SameRxns107
   h2o + amp c10h12n5o7p → phosphate + adenosine  (nucleus)

16. UMP nuclear transport (UMPtn)
   ump c9h11n2o9p [cytosol] ⇌ ump c9h11n2o9p [nucleus]

17. UTP diffusion in nucleus (UTPtn)
   Uridine 5'-triphosphate [cytosol] ⇌ Uridine 5'-triphosphate [nucleus]

18. Transport reaction (r1459)
   diphosphate [cytosol] ⇌ diphosphate [nucleus]

19. Transport of PAPS, nuclear (PAPS)
   3'-phosphoadenosine 5'-phosphosulfate; (2r,3s,4r,5r)-5-(6-amino-9h-purin-9-yl)-4-hydroxy-2-({[(sulfonatooxy)phosphinato]oxy}methyl)oxolan-3-yl phosphate [lysosome] ⇌ 3'-phosphoadenosine 5'-phosphosulfate; (2r,3s,4r,5r)-5-(6-amino-9h-purin-9-yl)-4-hydroxy-2-({[(sulfonatooxy)phosphinato]oxy}methyl)oxolan-3-yl phosphate [nucleus]

20. HMR_8639
   DNA [cytosol] ⇌ DNA [nucleus]

21. Transport of Gd1A (GD1Atn)
   n-acetylneuraminosyl-d-galactosyl-n-acetyl-d-galactosaminyl-(n-acetylneuraminosyl)-d-galactosyl-d-glucosylceramide dianion [cytosol] → n-acetylneuraminosyl-d-galactosyl-n-acetyl-d-galactosaminyl-(n-acetylneuraminosyl)-d-galactosyl-d-glucosylceramide dianion [nucleus]